Generic genome-scale metabolic model of Homo sapiens (QuantitativeBiology/ai-hackathon-humangem): Aminoacyl-tRNA biosynthesis
Organism: Homo sapiens
21 reactions and 21 genes.

1. L-Tyrosine:tRNA(Tyr) ligase (AMP-forming) (MAR05130), EC 6.1.1.1
   ATP + tRNA(tyr) + tyrosine -> AMP + L-tyrosyl-tRNA(tyr) + PPi  (cytosol)
   Genes: YARS1

2. L-Alanine:tRNA(Ala) ligase (AMP-forming) (MAR05131), EC 6.1.1.7
   alanine + ATP + tRNA(ala) -> AMP + L-alanyl-tRNA(ala) + PPi  (cytosol)
   Genes: AARS1

3. L-Arginine:tRNA(Arg) ligase (AMP-forming) (MAR05132), EC 6.1.1.19
   arginine + ATP + tRNA(arg) -> AMP + L-arginyl-tRNA(arg) + PPi  (cytosol)
   Genes: RARS1

4. L-Asparagine:tRNA(Asn) ligase (AMP-forming) (MAR05133), EC 6.1.1.22
   asparagine + ATP + tRNA(asn) -> AMP + L-asparaginyl-tRNA(asn) + PPi  (cytosol)
   Genes: NARS1

5. L-Aspartate:tRNA(Asp) ligase (AMP-forming) (MAR05134), EC 6.1.1.12
   aspartate + ATP + tRNA(asp) -> AMP + L-aspartyl-tRNA(asp) + PPi  (cytosol)
   Genes: DARS1

6. L-Cysteine:tRNA(Cys) ligase (AMP-forming) (MAR05135), EC 6.1.1.16
   ATP + cysteine + tRNA(cys) -> AMP + L-cysteinyl-tRNA(cys) + PPi  (cytosol)
   Genes: CARS1

7. L-Glutamine:tRNA(Gln) ligase (AMP-forming) (MAR05136), EC 6.1.1.18
   ATP + glutamine + tRNA(gln) -> AMP + L-glutaminyl-tRNA(gln) + PPi  (cytosol)
   Genes: QARS1

8. L-glutamate:tRNA(Glu) ligase (AMP-forming) (MAR05137), EC 6.1.1.17
   ATP + glutamate + tRNA(glu) -> AMP + L-glutamyl-tRNA(glu) + PPi  (cytosol)
   Genes: EPRS1

9. glycine:tRNA(Gly) ligase (AMP-forming) (MAR05138), EC 6.1.1.14
   ATP + glycine + tRNA(gly) -> AMP + glycyl-tRNA(gly) + PPi  (cytosol)
   Genes: GARS1

10. L-Histidine:tRNA(His) ligase (AMP-forming) (MAR05139), EC 6.1.1.21
   ATP + histidine + tRNA(his) -> AMP + L-histidyl-tRNA(his) + PPi  (cytosol)
   Genes: HARS1

11. L-Isoleucine:tRNA(Ile) ligase (AMP-forming) (MAR05140), EC 6.1.1.5
   ATP + isoleucine + tRNA(ile) -> AMP + L-isoleucyl-tRNA(ile) + PPi  (cytosol)
   Genes: IARS1

12. L-Leucine:tRNA(Leu) ligase (AMP-forming) (MAR05141), EC 6.1.1.4
   ATP + leucine + tRNA(leu) -> AMP + L-leucyl-tRNA(leu) + PPi  (cytosol)
   Genes: LARS1

13. L-lysine:tRNALys ligase (AMP-forming) (MAR05142), EC 6.1.1.6
   ATP + lysine + tRNA(lys) -> AMP + L-lysyl-tRNA(lys) + PPi  (cytosol)
   Genes: KARS1

14. L-Methionine:tRNAMet ligase (AMP-forming) (MAR05143), EC 6.1.1.10
   ATP + methionine + tRNA(met) -> AMP + L-methionyl-tRNA(met) + PPi  (cytosol)
   Genes: MARS1

15. 10-Formyltetrahydrofolate:L-methionyl-tRNA N-formyltransferase (MAR05144), EC 2.1.2.9
   10-formyl-THF + L-methionyl-tRNA(met) -> N-formylmethionyl-tRNA + THF  (cytosol)
   Genes: MTFMT

16. L-Phenylalanine:tRNA(Ala) ligase (AMP-forming) (MAR05145), EC 6.1.1.20
   ATP + phenylalanine + tRNA(phe) -> AMP + L-phenylalanyl-tRNA(phe) + PPi  (cytosol)
   Genes: FARSB and FARSA

17. L-proline:tRNA(Pro) ligase (AMP-forming) (MAR05146), EC 6.1.1.15
   ATP + proline + tRNA(pro) -> AMP + L-prolyl-tRNA(pro) + PPi  (cytosol)
   Genes: EPRS1

18. L-Serine:tRNA(Ser) ligase (AMP-forming) (MAR05147), EC 6.1.1.11
   ATP + serine + tRNA(ser) -> AMP + L-seryl-tRNA(ser) + PPi  (cytosol)
   Genes: SARS1

19. L-Threonine:tRNA(Thr) ligase (AMP-forming) (MAR05148), EC 6.1.1.3
   ATP + threonine + tRNA(thr) -> AMP + L-threonyl-tRNA(thr) + PPi  (cytosol)
   Genes: TARS1

20. L-Tryptophan -tRNA(Trp) ligase (AMP-forming) (MAR05149), EC 6.1.1.2
   ATP + tRNA(trp) + tryptophan -> AMP + L-tryptophanyl-tRNA(trp) + PPi  (cytosol)
   Genes: WARS1

21. L-Valine:tRNAVal ligase (AMP-forming) (MAR05150), EC 6.1.1.9
   ATP + tRNA(val) + valine -> AMP + L-valyl-tRNA(val) + PPi  (cytosol)
   Genes: VARS1